# De Novo Triacylglycerol Biosynthesis TG(18:1(9Z)/22:1(13Z)/18:3(9Z,12Z,15Z)) (SMP0155135)

Organism: Bos taurus
Category: Metabolite Pathway / Metabolic
Propagated by homology from SMP0022343

## Description
A triglyceride (TG, triacylglycerol, TAG, or triacylglyceride) is an ester derived from glycerol and three fatty acids. Triglycerides are the main constituents of body fat in humans and other animals, as well as vegetable fat. They are also present in the blood to enable the bidirectional transference of adipose fat and blood glucose from the liver, and are a major component of human skin oils. (Wikipedia) De novo biosynthesis of triglycerides is also known as the phosphatidic acid pathway, and it is mainly associated with the liver and adipose tissue. All membrane-localized enzymes are coloured dark green in the image. First, dihydroxyacetone phosphate (or glycerone phosphate) from glycolysis is used by the cytosolic enzyme glycerol-3-phosphate dehydrogenase [NAD(+)] to synthesize sn-glycerol 3-phosphate. Second, the mitochondrial outer membrane enzyme glycerol-3-phosphate acyltransferase esterifies an acyl-group to the sn-1 position of sn-glycerol 3-phosphate to form 1-acyl-sn-glycerol 3-phosphate (lysophosphatidic acid or LPA). The next three steps are localized to the endoplasmic reticulum membrane. The enzyme 1-acyl-sn-glycerol-3-phosphate acyltransferase converts LPA into phosphatidic acid (1,2-diacyl-sn-glycerol 3-phosphate) by esterifying an acyl-group to the sn-2 position of the glycerol backbone. Next, magnesium-dependent phosphatidate phosphatase catalyzes the conversion of phosphatidic acid into diacylglycerol. Last, the enzyme diacylglycerol O-acyltransferase synthesizes triacylglycerol from diacylglycerol and a fatty acyl-CoA.

## Reactions among these elements
1. Dihydroxyacetone phosphate + NADH => Glycerol 3-phosphate + NAD; enzyme: Glycerol-3-phosphate dehydrogenase [NAD(+)], cytoplasmic (GPD1)
2. Oleoyl-CoA + Glycerol 3-phosphate => Coenzyme A + LysoPA(18:1(9Z)/0:0); enzyme: Glycerol-3-phosphate acyltransferase (GNPAT), glycerol-3-phosphate acyltransferase
3. LysoPA(18:1(9Z)/0:0) + Erucoyl-CoA => Coenzyme A + PA(18:1(9Z)/22:1(13Z)); enzyme: 1-Acyl-sn-glycerol-3-phosphate acyltransferase (AGPAT1)
4. PA(18:1(9Z)/22:1(13Z)) + Water => DG(18:1(9Z)/22:1(13Z)/0:0) + Phosphate; enzyme: Phosphatidate phosphatase
5. DG(18:1(9Z)/22:1(13Z)/0:0) + α-Linolenoyl-CoA => TG(18:1(9Z)/22:1(13Z)/18:3(9Z,12Z,15Z)) + Coenzyme A; enzyme: Diacylglycerol O-acyltransferase

## Proteins
Glycerol-3-phosphate dehydrogenase [NAD(+)], cytoplasmic (GPD1, Q5EA88)

## Metabolites
Coenzyme A; DG(18:1(9Z)/22:1(13Z)/0:0); Dihydroxyacetone phosphate; Erucoyl-CoA; Glycerol 3-phosphate; Hydrogen Ion; LysoPA(18:1(9Z)/0:0); NAD; NADH; Oleoyl-CoA; PA(18:1(9Z)/22:1(13Z)); Phosphate; TG(18:1(9Z)/22:1(13Z)/18:3(9Z,12Z,15Z)); Water; α-Linolenoyl-CoA

## References
PMID 16305752, PMID 16276094, PMID 11860120, PMID 19393038, PMID 11827942, PMID 12077321